One subsystem of AGORA 1.03 Coprococcus eutactus ATCC 27759, a genome-scale metabolic model of Coprococcus eutactus ATCC 27759: 3 reactions and 2 genes.

1. biotin-[acetyl-CoA-carboxylase] ligase, irreversible
   Biotinyl-5-AMP + Diphosphate -> ATP + Biotin + H+  (cytosol)
   Genes: 411474.6.peg.542

2. biotin-carboxyl-carrier-protein:carbon-dioxide ligase (ADP-forming)
   Holocarboxylase (biotin covalent bound to Lys residue of apoC) + ATP + Bicarbonate -> ADP + Carboxybiotin-carboxyl-carrier protein + H+ + phosphate  (cytosol)
   Genes: 411474.6.peg.542

3. Biotin synthase, EC 2.8.1.6
   S-Adenosyl-L-methionine + Dethiobiotin + Sulfur -> Biotin + 5-Deoxyadenosine + H+ + L-methionine  (cytosol)
   Genes: 411474.6.peg.803

Subsystem: Biotin metabolism